One subsystem of EMBL GEMs Catabacter hongkongensis HKU16, a genome-scale metabolic model of Catabacter hongkongensis HKU16: 3 reactions and 1 gene.
The model file names no subsystems; reactions are grouped by the subsystem or pathway that their identifiers have in BiGG, VMH, KEGG or MetaCyc, so a group may be only a fragment of its pathway.

1. Fatty acid  CoA ligase  hexadecanoate, EC 6.2.1.3
   ATP + CoA + Hexadecanoate (n-C16:0) → AMP + Palmitoyl-CoA (n-C16:0CoA) + Diphosphate  (cytosol)
   Genes: WP_046444391.1

2. Fatty acid  CoA ligase  hexadecenoate
   ATP + CoA + Hexadecenoate (n-C16:1) → AMP + Hexadecenoyl-CoA (n-C16:1CoA) + Diphosphate  (cytosol)
   Genes: WP_046444391.1

3. Fatty acid  CoA ligase  octadecenoate
   ATP + CoA + Octadecenoate (n-C18:1) → AMP + Octadecenoyl-CoA (n-C18:1CoA) + Diphosphate  (cytosol)
   Genes: WP_046444391.1

Subsystem: Fatty acid activation